One subsystem of EMBL GEMs Succiniclasticum ruminis DSM 9236, a genome-scale metabolic model of Succiniclasticum ruminis DSM 9236: 13 reactions and 13 genes.
The model file names no subsystems; reactions are grouped by the subsystem or pathway that their identifiers have in BiGG, VMH, KEGG or MetaCyc, so a group may be only a fragment of its pathway.

1. Aspartate kinase, EC 2.7.2.4
   L-Aspartate + ATP <=> 4-Phospho-L-aspartate + ADP  (cytosol)
   Genes: WP_093913168.1

2. Aspartate-semialdehyde dehydrogenase, EC 1.2.1.11
   L-Aspartate 4-semialdehyde + NADP+ + Phosphate <=> 4-Phospho-L-aspartate + H+ + NADPH  (cytosol)
   Genes: WP_093912808.1

3. Homoserine dehydrogenase (NADPH), EC 1.1.1.3
   L-Homoserine + NADP+ <=> L-Aspartate 4-semialdehyde + H+ + NADPH  (cytosol)
   Genes: WP_093912680.1

4. Dihydrodipicolinate synthase
   L-Aspartate 4-semialdehyde + Pyruvate => 2,3-Dihydrodipicolinate + H+ + 2 H2O  (cytosol)
   Genes: WP_093912807.1

5. Dihydrodipicolinate reductase (NADPH), EC 1.3.1.26
   2,3-Dihydrodipicolinate + H+ + NADPH => NADP+ + 2,3,4,5-Tetrahydrodipicolinate  (cytosol)
   Genes: WP_093912809.1

6. Tetrahydrodipicolinate succinylase, EC 2.3.1.117
   H2O + Succinyl-CoA + 2,3,4,5-Tetrahydrodipicolinate => CoA + N-Succinyl-2-L-amino-6-oxoheptanedioate  (cytosol)

7. Succinyldiaminopimelate transaminase, EC 2.6.1.17
   2-Oxoglutarate + N-Succinyl-LL-2,6-diaminoheptanedioate <=> L-Glutamate + N-Succinyl-2-L-amino-6-oxoheptanedioate  (cytosol)
   Genes: WP_093913945.1

8. Homoserine kinase, EC 2.7.1.39
   ATP + L-Homoserine => ADP + H+ + O-Phospho-L-homoserine  (cytosol)
   Genes: WP_093912681.1

9. Threonine synthase, EC 4.2.3.1
   H2O + O-Phospho-L-homoserine => Phosphate + L-Threonine  (cytosol)
   Genes: WP_093912652.1 or WP_093914187.1

10. Succinyl-diaminopimelate desuccinylase, EC 3.5.1.18
   H2O + N-Succinyl-LL-2,6-diaminoheptanedioate => LL-2,6-Diaminoheptanedioate + Succinate  (cytosol)
   Genes: WP_093913009.1

11. Diaminopimelate epimerase, EC 5.1.1.7
   LL-2,6-Diaminoheptanedioate <=> Meso-2,6-Diaminoheptanedioate  (cytosol)
   Genes: WP_093913582.1

12. Diaminopimelate decarboxylase, EC 4.1.1.20
   Meso-2,6-Diaminoheptanedioate + H+ => CO2 + L-Lysine  (cytosol)
   Genes: WP_093913959.1

13. Lysine decarboxylase, EC 4.1.1.18
   H+ + L-Lysine => 1,5-Diaminopentane + CO2  (cytosol)
   Genes: WP_093914205.1

Genes: WP_093912808.1, WP_093913168.1, WP_093913959.1, WP_093913582.1, WP_093912809.1, WP_093912807.1, WP_093912680.1, WP_093912681.1, WP_093914205.1, WP_093913009.1, WP_093913945.1, WP_093912652.1, WP_093914187.1

Subsystem: Threonine and Lysine Metabolism